Lactobacillus brevis BSO 464 (Tjmoutinho/Lactobacillus): Thiamine metabolism
Organism: Levilactobacillus brevis BSO 464
7 reactions and 9 genes.
The model file names no subsystems; reactions are grouped by the subsystem or pathway that their identifiers have in BiGG, VMH, KEGG or MetaCyc, so a group may be only a fragment of its pathway.

1. ATP:thiamine diphosphotransferase (rxn00440_c), EC 2.7.6.2
   ATP + Thiamin ⇌ AMP + TPP + H+  (cytosol)
   Genes: 1334191_._3_._peg_._571

2. ATP:thiamin-phosphate phosphotransferase (rxn00438_c), EC 2.7.4.16
   ATP + H+ + Thiamine phosphate ⇌ ADP + TPP  (cytosol)
   Genes: 1334191_._3_._peg_._647

3. Thiamin hydrolase (rxn01537_c), EC 3.5.99.2
   H2O + Thiamin → H+ + Toxopyrimidine + 4-Methyl-5--2-hydroxyethyl-thiazole  (cytosol)
   Genes: 1334191_._3_._peg_._1340 or 1334191_._3_._peg_._235

4. ATP:4-amino-5-hydroxymethyl-2-methylpyrimidine 5-phosphotransferase (rxn02484_c), EC 2.7.1.49
   ATP + Toxopyrimidine ⇌ ADP + H+ + 4-Amino-5-phosphomethyl-2-methylpyrimidine  (cytosol)
   Genes: 1334191_._3_._peg_._1952 or 1334191_._3_._peg_._2154

5. ATP:4-amino-2-methyl-5-phosphomethylpyrimidine phosphotransferase (rxn03108_c), EC 2.7.4.7
   ATP + H+ + 4-Amino-5-phosphomethyl-2-methylpyrimidine ⇌ ADP + 4-Amino-2-methyl-5-diphosphomethylpyrimidine  (cytosol)
   Genes: 1334191_._3_._peg_._1952 or 1334191_._3_._peg_._2154

6. 2-methyl-4-amino-5-hydroxymethylpyrimidine-diphosphate:4-methyl-5-(2-phosphoethyl)-thiazole 2-methyl-4-aminopyridine-5-methenyltransferase (rxn02305_c), EC 2.5.1.3
   4-Methyl-5--2-phosphoethyl-thiazole + 4-Amino-2-methyl-5-diphosphomethylpyrimidine ⇌ PPi + Thiamine phosphate  (cytosol)
   Genes: 1334191_._3_._peg_._2153

7. ATP:4-methyl-5-(2-hydroxyethyl)-thiazole 2-phosphotransferase (rxn03075_c), EC 2.7.1.50
   ATP + 4-Methyl-5--2-hydroxyethyl-thiazole ⇌ ADP + H+ + 4-Methyl-5--2-phosphoethyl-thiazole  (cytosol)
   Genes: 1334191_._3_._peg_._2155 or 1334191_._3_._peg_._2156